A KEGG organism pathway
Organism: Mycobacterium tuberculosis EAI5/NITR206 (Prokaryotes > Bacteria > Actinomycetota > Mycobacterium)
The steps and any description are KEGG's general ones. This genome's genes are matched to them by orthology.

[Reactions]
* Perillyl aldehyde => Perillic acid. Perillyl aldehyde + H2O + NAD+ <=> Perillic acid + NADH + H+ (R06366, EC 1.2.1.3). Catalysed by aldehyde dehydrogenase (NAD+): J114_00810, J114_01225, J114_04100.
* (R)-Limonene => Limonene-1,2-epoxide. (R)-Limonene + NADH + Oxygen + H+ <=> Limonene-1,2-epoxide + NAD+ + H2O (R06398, EC 1.14.13.107). Catalysed by limonene 1,2-monooxygenase: J114_19330.
* Limonene-1,2-epoxide => Limonene-1,2-diol. Limonene-1,2-epoxide + H2O <=> Limonene-1,2-diol (R05784, EC 3.3.2.8). Catalysed by limonene-1,2-epoxide hydrolase: J114_14615.
* (S)-Limonene => (4S)-Limonene-1,2-epoxide. (S)-Limonene + NADH + H+ + Oxygen <=> (4S)-Limonene-1,2-epoxide + NAD+ + H2O (R09385, EC 1.14.13.107). Catalysed by limonene 1,2-monooxygenase: J114_19330.
* (4S)-Limonene-1,2-epoxide => (1R,2R,4S)-Limonene-1,2-diol. (4S)-Limonene-1,2-epoxide + H2O <=> (1R,2R,4S)-Limonene-1,2-diol (R09387, EC 3.3.2.8). Catalysed by limonene-1,2-epoxide hydrolase: J114_14615.
* (S)-Limonene => (4S)-Limonene-1,2-epoxide. (S)-Limonene + NADPH + Oxygen + H+ <=> (4S)-Limonene-1,2-epoxide + NADP+ + H2O (R09389, EC 1.14.13.107). Catalysed by limonene 1,2-monooxygenase: J114_19330.
* (R)-Limonene => Limonene-1,2-epoxide. (R)-Limonene + NADPH + Oxygen + H+ <=> Limonene-1,2-epoxide + NADP+ + H2O (R09393, EC 1.14.13.107). Catalysed by limonene 1,2-monooxygenase: J114_19330.

[Compounds on the reference map, across all species]
(S)-Limonene; (-)-trans-Carveol; (-)-Carvone; (-)-Perillyl alcohol; Perillyl aldehyde; (R)-Limonene; Limonene-1,2-epoxide; Limonene-1,2-diol; (+)-(S)-Carvone; (4R,6R)-cis-Carveol; (1R,2R,4R)-Dihydrocarveol; (1R,2S,4R)-Neo-dihydrocarveol; (1R,4R)-Dihydrocarvone; (1S,2S,4R)-Iso-dihydrocarveol; (1S,2R,4R)-Neoiso-dihydrocarveol; (1S,4R)-Iso-dihydrocarvone; (4R,7R)-4-Isopropenyl-7-methyl-2-oxo-oxepanone; (3S,6R)-6-Isopropenyl-3-methyl-2-oxo-oxepanone; (3R)-6-Hydroxy-3-isopropenyl-heptanoate; (3R)-3-Isopropenyl-6-oxoheptanoate; (5R)-6-Hydroxy-5-isopropenyl-2-methylhexanoate; (3R)-3-Isopropenyl-6-oxoheptanoyl-CoA; (4S,6S)-cis-Carveol; (+)-trans-Carveol; (1R,2S,4S)-Neoiso-dihydrocarveol; (1R,2R,4S)-Iso-dihydrocarveol; (1R,4S)-Iso-dihydrocarvone; (1S,2S,4S)-Dihydrocarveol; (4S,7R)-4-Isopropenyl-7-methyl-2-oxo-oxepanone; (1S,4S)-Dihydrocarvone; (1S,2R,4S)-Neo-dihydrocarveol; (3S)-6-Hydroxy-3-isopropenyl-heptanoate; (3S,6S)-6-Isopropenyl-3-methyl-2-oxo-oxepanone; (3S)-3-Isopropenyl-6-oxoheptanoate; (5S)-6-Hydroxy-5-isopropenyl-2-methylhexanoate; (3S)-3-Isopropenyl-6-oxoheptanoyl-CoA; Perillic acid; Perillyl-CoA; 2-Hydroxy-4-isopropenylcyclohexane-1-carboxyl-CoA; 4-Isopropenyl-2-oxy-cyclohexanecarboxyl-CoA; 3-Isopropenylpimelyl-CoA; (1S,4R)-1-Hydroxy-2-oxolimonene; (4R)-7-Hydroxy-4-isopropenyl-7-methyl-2-oxo-oxepanone; (4S)-Limonene-1,2-epoxide; (1R,2R,4S)-Limonene-1,2-diol; (1R,4S)-1-Hydroxy-2-oxolimonene; (4S)-7-Hydroxy-4-isopropenyl-7-methyl-2-oxo-oxepanone

This pathway is Limonene and pinene degradation - Mycobacterium tuberculosis EAI5/NITR206.
KEGG pathway mtue00903
Class: Metabolism > Metabolism of terpenoids and polyketides
